Cofactor and Prosthetic Group Biosynthesis in an organism or community that the file does not name
Subsystem of YK0001 (franciscozorrilla/melanie_screen_GEMs), a genome-scale metabolic model of an organism or community that the file does not name. It holds 101 reactions and 73 genes.
The model file names no subsystems; reactions are grouped by the subsystem or pathway that their identifiers have in BiGG, VMH, KEGG or MetaCyc, so a group may be only a fragment of its pathway.

1. Acyl-carrier protein synthase, EC 2.7.8.7
   Apoprotein + CoA => Acyl carrier protein + H+ + Adenosine 3',5'-bisphosphate  (cytosol)
   Genes: NZ_CP059048_1_779

2. 4-amino-4-deoxychorismate synthase, EC 2.6.1.85
   Chorismate + L-Glutamine => 4-amino-4-deoxychorismate + L-Glutamate  (cytosol)
   Genes: NZ_CP059048_1_1313 or (NZ_CP059048_1_1312 and NZ_CP059048_1_1313)

3. 4-aminobenzoate synthase, EC 4.1.3.38
   4-amino-4-deoxychorismate => 4-Aminobenzoate + H+ + Pyruvate  (cytosol)
   Genes: NZ_CP059048_1_527

4. 1-deoxy-D-xylulose 5-phosphate synthase, EC 2.2.1.7
   Glyceraldehyde 3-phosphate + H+ + Pyruvate => CO2 + 1-deoxy-D-xylulose 5-phosphate  (cytosol)
   Genes: NZ_CP059048_1_1414 or NZ_CP059048_1_1692

5. 1-deoxy-D-xylulose reductoisomerase, EC 1.1.1.267
   1-deoxy-D-xylulose 5-phosphate + H+ + NADPH => 2-C-methyl-D-erythritol 4-phosphate + NADP+  (cytosol)

6. 2-C-methyl-D-erythritol 4-phosphate cytidylyltransferase, EC 2.7.7.60
   2-C-methyl-D-erythritol 4-phosphate + CTP + H+ => 4-(cytidine 5'-diphospho)-2-C-methyl-D-erythritol + Diphosphate  (cytosol)

7. 4-(cytidine 5'-diphospho)-2-C-methyl-D-erythritol kinase, EC 2.7.1.148
   4-(cytidine 5'-diphospho)-2-C-methyl-D-erythritol + ATP => 2-phospho-4-(cytidine 5'-diphospho)-2-C-methyl-D-erythritol + ADP + H+  (cytosol)

8. 2-C-methyl-D-erythritol 2,4-cyclodiphosphate synthase, EC 4.6.1.12
   2-phospho-4-(cytidine 5'-diphospho)-2-C-methyl-D-erythritol => 2-C-methyl-D-erythritol 2,4-cyclodiphosphate + CMP  (cytosol)

9. Dihydrofolate synthase, EC 6.3.2.17
   ATP + Dihydropteroate + L-Glutamate => ADP + 7,8-Dihydrofolate + H+ + Phosphate  (cytosol)
   Genes: NZ_CP059048_1_1056 or NZ_CP059048_1_1058

10. Dihydrofolate reductase, EC 1.5.1.3
   7,8-Dihydrofolate + H+ + NADPH <=> NADP+ + 5,6,7,8-Tetrahydrofolate  (cytosol)
   Genes: NZ_CP059048_1_1050 or NZ_CP059048_1_1973

11. Glutamyl-tRNA synthetase, EC 6.1.1.24
   ATP + L-Glutamate + TRNA (Glu) => AMP + L-Glutamyl-tRNA(Glu) + Diphosphate  (cytosol)
   Genes: NZ_CP059048_1_2103

12. Glutamyl-tRNA reductase, EC 1.2.1.70
   L-Glutamyl-tRNA(Glu) + H+ + NADPH => L-Glutamate 1-semialdehyde + NADP+ + TRNA (Glu)  (cytosol)

13. Glutamate-1-semialdehyde aminotransferase, EC 5.4.3.8
   L-Glutamate 1-semialdehyde <=> 5-Amino-4-oxopentanoate  (cytosol)

14. Porphobilinogen synthase, EC 4.2.1.24
   2 5-Amino-4-oxopentanoate => H+ + 2 H2O + Porphobilinogen  (cytosol)

15. Hydroxymethylbilane synthase, EC 4.3.1.8
   H2O + 4 Porphobilinogen => Hydroxymethylbilane + 4 Ammonium  (cytosol)

16. Uroporphyrinogen-III synthase, EC 4.2.1.75
   Hydroxymethylbilane => H2O + Uroporphyrinogen III  (cytosol)

17. Uroporphyrinogen decarboxylase (uroporphyrinogen III), EC 4.1.1.37
   4 H+ + Uroporphyrinogen III => 4 CO2 + Coproporphyrinogen III  (cytosol)

18. Coproporphyrinogen oxidase (O2 required), EC 1.3.3.3
   Coproporphyrinogen III + 2 H+ + O2 => 2 CO2 + 2 H2O + Protoporphyrinogen IX  (cytosol)
   Genes: NZ_CP059048_1_1039

19. Protoporphyrinogen oxidase (aerobic), EC 1.3.3.4
   1.5 O2 + Protoporphyrinogen IX => 3 H2O + Protoporphyrin  (cytosol)
   Genes: NZ_CP059048_1_476

20. Ferrochelatase, EC 4.99.1.1
   Fe2+ + Protoporphyrin => 2 H+ + Protoheme  (cytosol)
   Genes: NZ_CP059048_1_1508

21. O-Phospho-4-hydroxy-L-threonine:2-oxoglutarate aminotransferase, EC 2.6.1.52
   L-Glutamate + 2-Oxo-3-hydroxy-4-phosphobutanoate <=> 2-Oxoglutarate + O-Phospho-4-hydroxy-L-threonine  (cytosol)
   Genes: NZ_CP059048_1_481

22. 4-Hydroxy-L-threonine synthase, EC 4.2.3.1
   H2O + O-Phospho-4-hydroxy-L-threonine => 4-Hydroxy-L-threonine + Phosphate  (cytosol)
   Genes: NZ_CP059048_1_2146

23. 4-Hydroxy-L-threonine kinase, EC 2.7.1
   4-Hydroxy-L-threonine + ATP => ADP + H+ + O-Phospho-4-hydroxy-L-threonine  (cytosol)

24. S-adenosylmethione:2-demthylmenaquinole methyltransferase (menaquinone 8), EC 2.1.1.163
   2-Demethylmenaquinol 8 + S-Adenosyl-L-methionine => S-Adenosyl-L-homocysteine + H+ + Menaquinol 8  (cytosol)
   Genes: NZ_CP059048_1_1205

25. 5-amino-6-(5-phosphoribosylamino)uracil reductase, EC 1.1.1.193
   5-Amino-6-(5'-phosphoribosylamino)uracil + H+ + NADPH => 5-Amino-6-(5'-phosphoribitylamino)uracil + NADP+  (cytosol)
   Genes: NZ_CP059048_1_937

26. Pyrimidine phosphatase, EC 3.1.3.-
   5-Amino-6-(5'-phosphoribitylamino)uracil + H2O => 4-(1-D-Ribitylamino)-5-aminouracil + Phosphate  (cytosol)

27. Riboflavin synthase, EC 2.5.1.78
   4-(1-D-Ribitylamino)-5-aminouracil + 3,4-dihydroxy-2-butanone 4-phosphate => 6,7-Dimethyl-8-(1-D-ribityl)lumazine + 2 H2O + Phosphate  (cytosol)
   Genes: NZ_CP059048_1_940 or (NZ_CP059048_1_938 and NZ_CP059048_1_940)

28. Riboflavin synthase, EC 2.5.1.9
   2 6,7-Dimethyl-8-(1-D-ribityl)lumazine => 4-(1-D-Ribitylamino)-5-aminouracil + Riboflavin  (cytosol)
   Genes: NZ_CP059048_1_938 and NZ_CP059048_1_940

29. Flavin reductase, EC 1.5.1.41
   H+ + NADPH + Riboflavin => NADP+ + Reduced riboflavin  (cytosol)
   Genes: NZ_CP059048_1_486

30. Riboflavin kinase, EC 2.7.1.26
   ATP + Riboflavin => ADP + FMN + H+  (cytosol)
   Genes: NZ_CP059048_1_1028

31. FMN adenylyltransferase, EC 2.7.7.2
   ATP + FMN + H+ => FAD + Diphosphate  (cytosol)
   Genes: NZ_CP059048_1_1028

32. FMN reductase, EC 1.5.1.42
   FMN + H+ + NADH => Reduced FMN + NAD+  (cytosol)
   Genes: NZ_CP059048_1_1711

33. FMN reductase, EC 1.5.1.39
   FMN + H+ + NADPH => Reduced FMN + NADP+  (cytosol)
   Genes: NZ_CP059048_1_486

34. Biotin synthase, EC 2.8.1.6
   Dethiobiotin + 2 Sulfur <=> Biotin + Hydrogen sulfide  (cytosol)

35. 3,4-Dihydroxy-2-butanone-4-phosphate synthase, EC 4.1.99.12
   D-Ribulose 5-phosphate => 3,4-dihydroxy-2-butanone 4-phosphate + Formate + H+  (cytosol)
   Genes: NZ_CP059048_1_939

36. 1-hydroxy-2-methyl-2-(E)-butenyl 4-diphosphate reductase (dmpp), EC 1.17.1.2
   H+ + 1-hydroxy-2-methyl-2-(E)-butenyl 4-diphosphate + NADH => Dimethylallyl diphosphate + H2O + NAD+  (cytosol)
   Genes: NZ_CP059048_1_752

37. Dimethylallyltranstransferase, EC 2.5.1.1
   Dimethylallyl diphosphate + Isopentenyl diphosphate => Geranyl diphosphate + Diphosphate  (cytosol)
   Genes: NZ_CP059048_1_796

38. Geranyltranstransferase, EC 2.5.1.10
   Geranyl diphosphate + Isopentenyl diphosphate => Farnesyl diphosphate + Diphosphate  (cytosol)
   Genes: NZ_CP059048_1_796

39. Octaprenyl pyrophosphate synthase, EC 2.5.1.90
   Farnesyl diphosphate + 5 Isopentenyl diphosphate => All-trans-Octaprenyl diphosphate + 5 Diphosphate  (cytosol)

40. 1,4-dihydroxy-2-naphthoate octaprenyltransferase
   1,4-Dihydroxy-2-naphthoate + All-trans-Octaprenyl diphosphate => 2-Demethylmenaquinone 8 + CO2 + H+ + Diphosphate  (cytosol)
   Genes: NZ_CP059048_1_141

41. S-adenosylmethione:2-demethylmenaquinone methyltransferase
   2-Demethylmenaquinone 8 + S-Adenosyl-L-methionine => S-Adenosyl-L-homocysteine + H+ + Menaquinone 8  (cytosol)
   Genes: NZ_CP059048_1_1205

42. Isopentenyl-diphosphate D-isomerase, EC 5.3.3.2
   Isopentenyl diphosphate <=> Dimethylallyl diphosphate  (cytosol)
   Genes: NZ_CP059048_1_361

43. FAD reductase, EC 1.5.1.45
   FAD + H+ + NADH => FADH2 + NAD+  (cytosol)
   Genes: NZ_CP059048_1_1246

44. FAD reductase, EC 1.5.1.45
   FAD + H+ + NADPH => FADH2 + NADP+  (cytosol)
   Genes: NZ_CP059048_1_486

45. Glutathione oxidoreductase, EC 1.8.1.7
   Oxidized glutathione + H+ + NADPH <=> 2 Reduced glutathione + NADP+  (cytosol)
   Genes: NZ_CP059048_1_2102 or NZ_CP059048_1_782

46. Glutathione hydralase (periplasmic), EC 3.4.19, 3.4.19.13
   Reduced glutathione + H2O => Cys-Gly + L-Glutamate  (periplasm)

47. GTP cyclohydrolase I, EC 3.5.4.16
   GTP + H2O => 2-Amino-4-hydroxy-6-(erythro-1,2,3-trihydroxypropyl)dihydropteridine triphosphate + Formate + H+  (cytosol)
   Genes: NZ_CP059048_1_1055

48. Dihydroneopterin triphosphate pyrophosphatase, EC 3.6.1.67
   2-Amino-4-hydroxy-6-(erythro-1,2,3-trihydroxypropyl)dihydropteridine triphosphate + H2O => Dihydroneopterin monophosphate + H+ + Diphosphate  (cytosol)
   Genes: NZ_CP059048_1_1831 or NZ_CP059048_1_440

49. Dihydroneopterin monophosphate dephosphorylase, EC 3.6.1.-
   Dihydroneopterin monophosphate + H2O => Dihydroneopterin + Phosphate  (cytosol)
   Genes: NZ_CP059048_1_1831 or NZ_CP059048_1_440

50. GTP diphosphokinase, EC 2.7.6.5
   ATP + GTP => AMP + Guanosine 3'-diphosphate 5'-triphosphate + H+  (cytosol)
   Genes: NZ_CP059048_1_320 or NZ_CP059048_1_69

51. Guanosine 3'-diphosphate 5'-triphosphate 3'-diphosphatase, EC 3.1.7.2
   Guanosine 3'-diphosphate 5'-triphosphate + H2O => GTP + Diphosphate  (cytosol)

52. Hydroxyethylthiazole kinase, EC 2.7.1.50
   4-Methyl-5-(2-hydroxyethyl)-thiazole + ATP => 4-Methyl-5-(2-phosphoethyl)-thiazole + ADP + H+  (cytosol)
   Genes: NZ_CP059048_1_1246

53. Thiamine-phosphate diphosphorylase, EC 2.5.1.3
   2-Methyl-4-amino-5-hydroxymethylpyrimidine diphosphate + 4-Methyl-5-(2-phosphoethyl)-thiazole + H+ => Diphosphate + Thiamin monophosphate  (cytosol)
   Genes: NZ_CP059048_1_1244 or NZ_CP059048_1_1245

54. Thiamine-phosphate kinase, EC 2.7.4.16
   ATP + Thiamin monophosphate => ADP + Thiamine diphosphate  (cytosol)

55. Hydroxymethylpyrimidine kinase (ATP), EC 2.7.1.49
   4-Amino-5-hydroxymethyl-2-methylpyrimidine + ATP => 4-Amino-2-methyl-5-phosphomethylpyrimidine + ADP + H+  (cytosol)
   Genes: NZ_CP059048_1_1245 or NZ_CP059048_1_391

56. Phosphomethylpyrimidine kinase, EC 2.7.4.7
   4-Amino-2-methyl-5-phosphomethylpyrimidine + ATP => 2-Methyl-4-amino-5-hydroxymethylpyrimidine diphosphate + ADP  (cytosol)
   Genes: NZ_CP059048_1_1245 or NZ_CP059048_1_391

57. 2-Methyl-4-amino-5-hydroxymethylpyrimidine diphosphatase
   2-Methyl-4-amino-5-hydroxymethylpyrimidine diphosphate + H2O => 4-Amino-2-methyl-5-phosphomethylpyrimidine + H+ + Phosphate  (cytosol)
   Genes: NZ_CP059048_1_1675 or NZ_CP059048_1_839

58. Isochorismate synthase, EC 5.4.4.2
   Chorismate <=> Isochorismate  (cytosol)
   Genes: NZ_CP059048_1_654

59. 1-hydroxy-2-methyl-2-(E)-butenyl 4-diphosphate reductase (ipdp), EC 1.17.1.2
   H+ + 1-hydroxy-2-methyl-2-(E)-butenyl 4-diphosphate + NADH => H2O + Isopentenyl diphosphate + NAD+  (cytosol)
   Genes: NZ_CP059048_1_752

60. 3-methyl-2-oxobutanoate hydroxymethyltransferase, EC 2.1.2.11
   3-Methyl-2-oxobutanoate + H2O + 5,10-Methylenetetrahydrofolate => 2-Dehydropantoate + 5,6,7,8-Tetrahydrofolate  (cytosol)

61. 2-dehydropantoate 2-reductase, EC 1.1.1.169
   2-Dehydropantoate + H+ + NADPH => NADP+ + (R)-Pantoate  (cytosol)
   Genes: NZ_CP059048_1_1322

62. Pantothenate synthase, EC 6.3.2.1
   Beta-Alanine + ATP + (R)-Pantoate => AMP + H+ + (R)-Pantothenate + Diphosphate  (cytosol)

63. Pantothenate kinase, EC 2.7.1.33
   ATP + (R)-Pantothenate => D-4'-Phosphopantothenate + ADP + H+  (cytosol)
   Genes: NZ_CP059048_1_1377 or NZ_CP059048_1_1678

64. Phosphopantothenate-cysteine ligase, EC 6.3.2.5
   D-4'-Phosphopantothenate + CTP + L-Cysteine => N-((R)-4-Phosphopantothenoyl)-L-cysteine + CMP + H+ + Diphosphate  (cytosol)
   Genes: NZ_CP059048_1_450 or NZ_CP059048_1_451

65. Phosphopantothenoylcysteine decarboxylase, EC 4.1.1.36
   N-((R)-4-Phosphopantothenoyl)-L-cysteine + H+ => CO2 + Pantetheine 4'-phosphate  (cytosol)
   Genes: NZ_CP059048_1_450 or NZ_CP059048_1_451

66. Pantetheine-phosphate adenylyltransferase, EC 2.7.7.3
   ATP + H+ + Pantetheine 4'-phosphate => Dephospho-CoA + Diphosphate  (cytosol)
   Genes: NZ_CP059048_1_2202

67. Dephospho-CoA kinase, EC 2.7.1.24
   ATP + Dephospho-CoA => ADP + CoA + H+  (cytosol)
   Genes: NZ_CP059048_1_539

68. NAD diphosphatase, EC 3.6.1.9
   H2O + NAD+ => AMP + 2 H+ + NMN  (cytosol)
   Genes: NZ_CP059048_1_373 or NZ_CP059048_1_985

69. Nicotinamide-nucleotide adenylyltransferase, EC 2.7.7.18
   ATP + H+ + NMN => NAD+ + Diphosphate  (cytosol)
   Genes: NZ_CP059048_1_2002 or NZ_CP059048_1_999

70. NAD kinase, EC 2.7.1.23
   ATP + NAD+ => ADP + H+ + NADP+  (cytosol)
   Genes: NZ_CP059048_1_321

71. NAD synthase (nh3), EC 6.3.1.5
   ATP + Deamino-NAD+ + Ammonium => AMP + H+ + NAD+ + Diphosphate  (cytosol)
   Genes: NZ_CP059048_1_1003

72. Nicotinamidase, EC 3.5.1.19
   H2O + Nicotinamide => Nicotinate + Ammonium  (cytosol)
   Genes: NZ_CP059048_1_2104 or NZ_CP059048_1_223 or NZ_CP059048_1_895

73. Octanoate non-lipoylated apo domain ligase
   ATP + H+ + Octanoate (n-C8:0) => AMP + Octanoate (protein bound) + Diphosphate  (cytosol)
   Genes: NZ_CP059048_1_40

74. Lipoate synthase
   [4Fe-4S] iron-sulfur cluster + 2 S-Adenosyl-L-methionine + H+ + NAD+ + Octanoate (protein bound) => [2Fe-2S] iron-sulfur cluster + 2 5'-Deoxyadenosine + 2 Fe2+ + Lipoate (protein bound) + 2 L-Methionine + NADH  (cytosol)

75. Biotin synthase
   [2Fe-2S] iron-sulfur cluster + S-Adenosyl-L-methionine + Dethiobiotin => [2Fe-1S] desulfurated iron-sulfur cluster + Biotin + 5'-Deoxyadenosine + H+ + L-Methionine  (cytosol)

76. ISC [2Fe-2S] regeneration
   [2Fe-1S] desulfurated iron-sulfur cluster + IscS with bound sulfur + IscU scaffold protein => 4 H+ + IscS sulfur acceptor protein + IscU with bound [2Fe-2S] cluster  (cytosol)
   Genes: NZ_CP059048_1_416 or (NZ_CP059048_1_1811 and NZ_CP059048_1_416)

77. ISC Cysteine desulfuration
   L-Cysteine + IscS sulfur acceptor protein => L-Alanine + IscS with bound sulfur  (cytosol)
   Genes: NZ_CP059048_1_416

78. Alanine transaminase
   L-Alanine + Pyridoxal 5'-phosphate => Pyridoxamine 5'-phosphate + Pyruvate  (cytosol)
   Genes: NZ_CP059048_1_479

79. Hypothetical enyme, EC 3.1.3.74
   H2O + Pyridoxamine 5'-phosphate => Phosphate + Pyridoxamine  (cytosol)
   Genes: NZ_CP059048_1_1043

80. Pyridoxamine kinase, EC 2.7.1.35
   ATP + Pyridoxamine => ADP + H+ + Pyridoxamine 5'-phosphate  (cytosol)

81. Pyridoxamine 5'-phosphate oxidase, EC 1.4.3.5
   H2O + O2 + Pyridoxamine 5'-phosphate => Hydrogen peroxide + Ammonium + Pyridoxal 5'-phosphate  (cytosol)

82. D-alanine transaminase
   D-Alanine + Pyridoxal 5'-phosphate => Pyridoxamine 5'-phosphate + Pyruvate  (cytosol)
   Genes: NZ_CP059048_1_479

83. Pyridoxal 5-phosphate phosphatase, EC 3.1.3.74
   H2O + Pyridoxal 5'-phosphate => Phosphate + Pyridoxal  (cytosol)
   Genes: NZ_CP059048_1_1043 or NZ_CP059048_1_1675 or NZ_CP059048_1_659 or NZ_CP059048_1_839 or NZ_CP059048_1_976

84. Pyridoxal kinase, EC 2.7.1.35
   ATP + Pyridoxal => ADP + H+ + Pyridoxal 5'-phosphate  (cytosol)

85. ISC [2Fe-2S] Synthesis II
   FADH2 + 2 Fe2+ + 2 IscS with bound sulfur + IscU with bound [2Fe-2S] cluster => FAD + 6 H+ + 2 IscS sulfur acceptor protein + IscU with two bound [2Fe-2S] clusters  (cytosol)
   Genes: NZ_CP059048_1_416 or (NZ_CP059048_1_1811 and NZ_CP059048_1_416)

86. ISC [4Fe-4S] Reduction
   FADH2 + 2 H+ + IscU with two bound [2Fe-2S] clusters => FAD + IscU with bound [4Fe-4S] cluster  (cytosol)
   Genes: NZ_CP059048_1_1811 or NZ_CP059048_1_416

87. ISC [4Fe-4S] Transfer
   4 H+ + IscU with bound [4Fe-4S] cluster => [4Fe-4S] iron-sulfur cluster + IscU scaffold protein  (cytosol)
   Genes: NZ_CP059048_1_1811 or NZ_CP059048_1_416

88. ISC [2Fe-2S] Transfer
   4 H+ + IscU with bound [2Fe-2S] cluster => [2Fe-2S] iron-sulfur cluster + IscU scaffold protein  (cytosol)
   Genes: NZ_CP059048_1_1811 or NZ_CP059048_1_416

89. SUF [2Fe-2S] regeneration
   [2Fe-1S] desulfurated iron-sulfur cluster + ATP + H2O + SufBCD scaffold complex + SufSE with bound sulfur => ADP + 5 H+ + Phosphate + SufBCD with bound [2Fe-2S] cluster + SufSE sulfur acceptor complex  (cytosol)
   Genes: NZ_CP059048_1_1815 or (NZ_CP059048_1_1810 and NZ_CP059048_1_1815) or (NZ_CP059048_1_1813 and NZ_CP059048_1_1815) or (NZ_CP059048_1_1810 and NZ_CP059048_1_1813 and NZ_CP059048_1_1815)

90. SUF [2Fe-2S] Synthesis II
   ATP + FADH2 + 2 Fe2+ + H2O + SufBCD with bound [2Fe-2S] cluster + 2 SufSE with bound sulfur => ADP + FAD + 7 H+ + Phosphate + SufBCD with two bound [2Fe-2S] clusters + 2 SufSE sulfur acceptor complex  (cytosol)
   Genes: NZ_CP059048_1_1815 or (NZ_CP059048_1_1810 and NZ_CP059048_1_1815) or (NZ_CP059048_1_1813 and NZ_CP059048_1_1815) or (NZ_CP059048_1_1810 and NZ_CP059048_1_1813 and NZ_CP059048_1_1815)

91. SUF [4Fe-4S] Reduction
   FADH2 + 2 H+ + SufBCD with two bound [2Fe-2S] clusters => FAD + SufBCD with bound [4Fe-4S] cluster  (cytosol)
   Genes: NZ_CP059048_1_1815 or (NZ_CP059048_1_1810 and NZ_CP059048_1_1815)

92. SUF [4Fe-4S] Transfer
   4 H+ + SufBCD with bound [4Fe-4S] cluster => [4Fe-4S] iron-sulfur cluster + SufBCD scaffold complex  (cytosol)
   Genes: NZ_CP059048_1_1810 and NZ_CP059048_1_1815

93. SUF Cysteine desulfuration
   L-Cysteine + SufSE sulfur acceptor complex => L-Alanine + SufSE with bound sulfur  (cytosol)
   Genes: NZ_CP059048_1_1813

94. SUF [2Fe-2S] Transfer
   4 H+ + SufBCD with bound [2Fe-2S] cluster => [2Fe-2S] iron-sulfur cluster + SufBCD scaffold complex  (cytosol)
   Genes: NZ_CP059048_1_1810 and NZ_CP059048_1_1815

95. 5'-deoxyadenosine nuclosidase
   5'-Deoxyadenosine + H2O => 5'-deoxyribose + Adenine  (cytosol)
   Genes: NZ_CP059048_1_1908

96. Ribosylnicotinamide kinase, EC 2.7.1.22
   ATP + N Ribosylnicotinamide C11H15N2O5 => ADP + H+ + NMN  (cytosol)
   Genes: NZ_CP059048_1_1098 or NZ_CP059048_1_2002

97. O-succinylbenzoate-CoA synthase, EC 4.2.1.113
   2-Succinyl-6-hydroxy-2,4-cyclohexadiene-1-carboxylate => H2O + O-Succinylbenzoate  (cytosol)
   Genes: NZ_CP059048_1_649

98. O-succinylbenzoate-CoA ligase, EC 6.2.1.26
   ATP + CoA + O-Succinylbenzoate => AMP + Diphosphate + O-Succinylbenzoyl-CoA  (cytosol)
   Genes: NZ_CP059048_1_650

99. Naphthoate synthase, EC 4.1.3.36
   O-Succinylbenzoyl-CoA => CoA + 1,4-Dihydroxy-2-naphthoate  (cytosol)
   Genes: NZ_CP059048_1_651

100. Pyridoxine 5-phosphate phosphatase, EC 3.1.3.74
   H2O + Pyridoxine 5'-phosphate => Phosphate + Pyridoxine  (cytosol)
   Genes: NZ_CP059048_1_1043 or NZ_CP059048_1_659

101. Pyridoxine kinase, EC 2.7.1.35
   ATP + Pyridoxine => ADP + H+ + Pyridoxine 5'-phosphate  (cytosol)

Genes: NZ_CP059048_1_1675, NZ_CP059048_1_839, NZ_CP059048_1_2146, NZ_CP059048_1_1908, NZ_CP059048_1_779, NZ_CP059048_1_527, NZ_CP059048_1_1313, NZ_CP059048_1_1312, NZ_CP059048_1_479, NZ_CP059048_1_1205, NZ_CP059048_1_937, NZ_CP059048_1_1039, NZ_CP059048_1_939, NZ_CP059048_1_1050, NZ_CP059048_1_1973, NZ_CP059048_1_1056, NZ_CP059048_1_1058, NZ_CP059048_1_141, NZ_CP059048_1_796, NZ_CP059048_1_752, NZ_CP059048_1_1831, NZ_CP059048_1_440, NZ_CP059048_1_539, NZ_CP059048_1_1322, NZ_CP059048_1_1414, NZ_CP059048_1_1692, NZ_CP059048_1_1246, NZ_CP059048_1_486, NZ_CP059048_1_1508, NZ_CP059048_1_1028, NZ_CP059048_1_1711, NZ_CP059048_1_2103, NZ_CP059048_1_2102, NZ_CP059048_1_782, NZ_CP059048_1_1055, NZ_CP059048_1_320, NZ_CP059048_1_69, NZ_CP059048_1_1245, NZ_CP059048_1_391, NZ_CP059048_1_1043, NZ_CP059048_1_416, NZ_CP059048_1_1811, NZ_CP059048_1_654, NZ_CP059048_1_361, NZ_CP059048_1_373, NZ_CP059048_1_985, NZ_CP059048_1_321, NZ_CP059048_1_1003, NZ_CP059048_1_2002, NZ_CP059048_1_999, NZ_CP059048_1_2104, NZ_CP059048_1_223, NZ_CP059048_1_895, NZ_CP059048_1_651, NZ_CP059048_1_40, NZ_CP059048_1_481, NZ_CP059048_1_659, NZ_CP059048_1_1377, NZ_CP059048_1_1678, NZ_CP059048_1_450, NZ_CP059048_1_451, NZ_CP059048_1_476, NZ_CP059048_1_2202, NZ_CP059048_1_976, NZ_CP059048_1_940, NZ_CP059048_1_938, NZ_CP059048_1_1098, NZ_CP059048_1_1815, NZ_CP059048_1_1810, NZ_CP059048_1_1813, NZ_CP059048_1_650, NZ_CP059048_1_649, NZ_CP059048_1_1244